One subsystem of SRR22360818_bin.14 (ParkinsonLab/Chicken_microbiome), a genome-scale metabolic model of an organism or community that the file does not name: 5 reactions and 3 genes.
The model file names no subsystems; reactions are grouped by the subsystem or pathway that their identifiers have in BiGG, VMH, KEGG or MetaCyc, so a group may be only a fragment of its pathway.

reaction | equation | compartment | EC | gene rule | PMID
D-arabinose aldose-ketose-isomerase | D-Arabinose <=> D-Ribulose | cytosol | 5.3.1.3 | k141_53163_584_2089 | -
L-fucose aldose-ketose-isomerase | L-Fucose <=> L-Fuculose | cytosol | 5.3.1.25 | k141_53163_581_2086 | -
ATP:L-fuculose 1-phosphotransferase | ATP + L-Fuculose => H+ + ADP + L-Fuculose1-phosphate | cytosol | 2.7.1.51 | - | -
L-Fuculose-1-phosphate lactaldehyde-lyase | L-Fuculose1-phosphate <=> Glycerone-phosphate + L-Lactaldehyde | cytosol | 4.1.2.17 | k141_78827_1825_1175 | -
D-arabinose aldose-ketose-isomerase | D-Arabinose <=> alpha-D-Ribulose | cytosol | 5.3.1.3 | k141_53163_584_2089 | -

Subsystem: D-arabinose degradation I